One subsystem of AGORA2 Cutibacterium acnes HL025PA1, a genome-scale metabolic model of Cutibacterium acnes HL025PA1, version 2.01: 17 reactions and 25 genes.

- cellobiose + H2O → 2 D-glucose in the cytosol. 1,4-beta-D-Glucan glucohydrolase (EC 3.2.1.21), encoded by HMPREF9587_RS03430 or (HMPREF9587_RS03625 or WP_002536963.1).
- H2O + alpha-Methyl-D-glucoside ⇌ D-glucose + methanol in the cytosol. beta-glucosidase (methyl-alpha-D-glucoside) (EC 3.2.1.21), encoded by HMPREF9587_RS03430.
- H2O + beta-Methylglucoside ⇌ D-glucose + methanol in the cytosol. beta-glucosidase (EC 3.2.1.21), encoded by HMPREF9587_RS03430.
- Maltose + phosphate ⇌ beta D-Glucose 1-phosphate + D-glucose in the cytosol. Maltose phosphorylase (EC 2.4.1.8), encoded by HMPREF9587_RS03995 and HMPREF9587_RS03995.
- phosphate + Trehalose ⇌ beta D-Glucose 1-phosphate + D-glucose in the cytosol. alpha,alpha-Trehalose:orthophosphate beta-D-glucosyltransferase (EC 2.4.1.64), encoded by HMPREF9587_RS03995 and HMPREF9587_RS03995.
- 2 Sucrose ⇌ 1F-beta-D-Fructosylsucrose + D-glucose in the cytosol. Sucrose:sucrose 1F-beta-D-fructosyltransferase, encoded by HMPREF9587_RS01035 or WP_002537373.1.
- Glycogen + phosphate → D-Glucose 1-phosphate in the cytosol. glycogen phosphorylase, encoded by WP_002517298.1 or HMPREF9587_RS08945.
- 3-Phospho-D-glyceroyl phosphate + D-Glucose 1-phosphate ⇌ 3-Phospho-D-glycerate + Alpha-D-Glucose 1,6-bisphosphate in the cytosol. 3 phospho D glyceroyl phosphate alpha D glucose 1 phosphate 6 phosphotransferase, encoded by WP_002519750.1 or WP_011183599.1 or HMPREF9587_RS09000.
- D-Glucose 6-phosphate + UDPglucose → H+ + alpha,alpha-Trehalose 6-phosphate + UDP in the cytosol. alpha,alpha-trehalose-phosphate synthase (UDP-forming) (EC 2.4.1.15), encoded by HMPREF9587_RS03285.
- H2O + alpha,alpha-Trehalose 6-phosphate → phosphate + Trehalose in the cytosol. trehalose-phosphatase (EC 3.1.3.12), encoded by HMPREF9587_RS03290.
- Trehalose ⇌ Maltose in the cytosol. maltose trehalose isomerase (EC 5.4.99.16), encoded by (HMPREF9587_RS04020 or WP_002526306.1) or (HMPREF9587_RS01645 or WP_002515157.1).
- Maltose + maltotriose → D-glucose + Maltotetraose in the cytosol. Amylomaltase (maltotriose) (EC 2.4.1.25), encoded by HMPREF9587_RS01025.
- Maltose + Maltotetraose → D-glucose + maltopentaose in the cytosol. Amylomaltase (maltotetraose) (EC 2.4.1.25), encoded by HMPREF9587_RS01025.
- Maltose + maltopentaose → D-glucose + Maltohexaose in the cytosol. Amylomaltase (maltopentaose) (EC 2.4.1.25), encoded by HMPREF9587_RS01025.
- Maltose + Maltohexaose → D-glucose + maltoheptaose in the cytosol. Amylomaltase (maltohexaose) (EC 2.4.1.25), encoded by HMPREF9587_RS01025.
- H2O + Maltose → 2 D-glucose in the cytosol. Alpha-Glucosidase (EC 3.2.1.20), encoded by (WP_002536761.1 or HMPREF9587_RS08460 or HMPREF9587_RS05510) or (WP_002536613.1 or HMPREF9587_RS06350).
- H2O + Trehalose → 2 D-glucose in the cytosol. Alpha, Alpha-Trehalase (EC 3.2.1.28), encoded by HMPREF9587_RS08465 or WP_002518535.1.

Subsystem: Starch and sucrose metabolism